PlantCoreMetabolism v1.3.0 (cropsinsilico/tissue-specific-FBA-models): argininebiosynthesisIII, ornithinebiosynthesis, argininebiosynthesisII(acetylcycle)
Organism: an organism or community that the file does not name
3 reactions.

1. ACETYLGLUTKIN-RXN:Acetylglutamate kinase (ACETYLGLUTKIN_RXN_p), EC 2.7.2.8
   0.9 ATP + ACETYL-GLU + 0.1 H+ + 0.1 aATP => 0.8 ADP + 0.2 aADP + N-ACETYL-GLUTAMYL-P  (plastid)

2. N-ACETYLGLUTPREDUCT-RXN:N-acetyl-γ-glutamyl-phosphate reductase (N_ACETYLGLUTPREDUCT_RXN_p), EC 1.2.1.38
   H+ + N-ACETYL-GLUTAMYL-P + NADPH => NADP + CPD-469 + Pi  (plastid)

3. ACETYLORNTRANSAM-RXN:Acetylornithine aminotransferase (ACETYLORNTRANSAM_RXN_p), EC 2.6.1.11
   L-Glutamate + CPD-469 => N-ALPHA-ACETYLORNITHINE + 2-KETOGLUTARATE  (plastid)